A KEGG organism pathway
Organism: Escherichia coli O18:K1:H7 UTI89 (UPEC) (Prokaryotes > Bacteria > Enterobacteria > Escherichia) (part 8 of 9)
The steps and any description are KEGG's general ones. This genome's genes are matched to them by orthology.

[Further reactions]
- Indole <=> L-Tryptophan. L-Tryptophan + H2O <=> Indole + Pyruvate + Ammonia (R00673, EC 4.1.99.1). Catalysed by tryptophanase: tnaA (UTI89_C4261).
- Indole <=> L-Tryptophan. L-Serine + Indole <=> L-Tryptophan + H2O (R00674, EC 4.2.1.20). Catalysed by tryptophan synthase alpha chain: trpA; tryptophan synthase beta chain: trpB.
- 3-Dehydroshikimate <=> Shikimate. Shikimate + NAD+ <=> 3-Dehydroshikimate + NADH + H+ (R06847, EC 1.1.1.282). Catalysed by quinate/shikimate dehydrogenase: ydiB.
- Pyridoxal phosphate <=> Pyridoxamine phosphate. Pyridoxamine phosphate + H2O + Oxygen <=> Pyridoxal phosphate + Ammonia + Hydrogen peroxide (R00277, EC 1.4.3.5). Catalysed by pyridoxamine 5'-phosphate oxidase: pdxH.
- Pyridoxamine phosphate <=> Pyridoxamine. ATP + Pyridoxamine <=> ADP + Pyridoxamine phosphate (R02493, EC 2.7.1.35). Catalysed by pyridoxine kinase: pdxY, pdxK.
- D-Glucono-1,5-lactone <=> D-Glucose. D-Glucose + Ubiquinone <=> D-Glucono-1,5-lactone + Ubiquinol (R06620, EC 1.1.5.2). Catalysed by quinoprotein glucose dehydrogenase: gcd (UTI89_C0137).
- D-Gluconic acid <=> 6-Phospho-D-gluconate. ATP + D-Gluconic acid <=> ADP + 6-Phospho-D-gluconate (R01737, EC 2.7.1.12). Catalysed by gluconokinase: gntK (UTI89_C3945), idnK (UTI89_C4875).
- 2-Dehydro-3-deoxy-D-gluconate <=> (4S)-4,6-Dihydroxy-2,5-dioxohexanoate. 2-Dehydro-3-deoxy-D-gluconate + NAD+ <=> (4S)-4,6-Dihydroxy-2,5-dioxohexanoate + NADH + H+ (R01542, EC 1.1.1.127). Catalysed by 2-dehydro-3-deoxy-D-gluconate 5-dehydrogenase: UTI89_C3245.
- O-Phospho-L-serine <=> L-Cysteine. O-Phospho-L-serine + Hydrogen sulfide <=> L-Cysteine + Orthophosphate (R07274, EC 2.5.1.47). Catalysed by cysteine synthase: cysK.
- Thiamine <=> Thiamin monophosphate. ATP + Thiamine <=> ADP + Thiamin monophosphate (R02134, EC 2.7.1.89). Catalysed by thiamine kinase: ycfN (UTI89_C1234).
- Thymine <=> Thymidine. Thymidine + Orthophosphate <=> Thymine + 2-Deoxy-D-ribose 1-phosphate (R01570, EC 2.4.2.2, 2.4.2.4). Catalysed by thymidine phosphorylase: deoA (UTI89_C5153); purine/pyrimidine-nucleoside phosphorylase: yaiE.
- Thymidine <=> dTMP. ATP + Thymidine <=> ADP + dTMP (R01567, EC 2.7.1.21). Catalysed by thymidine kinase: tdk (UTI89_C1436).
- dTTP <=> dTMP. dTTP + H2O <=> dTMP + Diphosphate (R11323, EC 3.6.1.9, 3.6.1.-). Catalysed by nucleoside triphosphate diphosphatase: mazG; nucleoside triphosphate pyrophosphatase: yhdE.
- dTMP <=> Thymine. dTMP + H2O <=> Thymine + 2-Deoxy-D-ribose 1-phosphate (R12956, EC 3.2.2.10). Catalysed by pyrimidine/purine-5'-nucleotide nucleosidase: ygdH.
- Thymidine <=> dTMP. dTMP + H2O <=> Thymidine + Orthophosphate (R01569, EC 3.1.3.5, 3.1.3.89, 3.1.3.-). Catalysed by 5'-nucleotidase: nagD; 5'/3'-nucleotidase: surE; 5'-nucleotidase: yfdR1, yfdR2; 5'-deoxynucleotidase: yfbR; pyrimidine 5'-nucleotidase: yjjG; 5'-nucleotidase / UDP-sugar diphosphatase: ushA.
- 7,8-Diaminononanoate <=> 8-Amino-7-(carboxyamino)nonanoate. 7,8-Diaminononanoate + CO2 <=> 8-Amino-7-(carboxyamino)nonanoate (R12933, EC 6.3.3.3). Catalysed by dethiobiotin synthetase: bioD, ynfK.
- 3-Hydroxypimeloyl-CoA <=> 3-Oxopimeloyl-CoA. 3-Hydroxypimeloyl-CoA + NAD+ <=> 3-Oxopimeloyl-CoA + NADH + H+ (R05305, EC 1.1.1.35). Catalysed by 3-hydroxyacyl-CoA dehydrogenase / enoyl-CoA hydratase / 3-hydroxybutyryl-CoA epimerase: UTI89_C2625; 3-hydroxyacyl-CoA dehydrogenase / enoyl-CoA hydratase / 3-hydroxybutyryl-CoA epimerase / enoyl-CoA isomerase: fadB.
- 3-Oxopimeloyl-CoA <=> Glutaryl-CoA. 3-Oxopimeloyl-CoA + CoA <=> Glutaryl-CoA + Acetyl-CoA (R05586, EC 2.3.1.16). Catalysed by acetyl-CoA acyltransferase: UTI89_C2626, fadA.
- Biotin <=> Biotinyl-5'-AMP. ATP + Biotin <=> Diphosphate + Biotinyl-5'-AMP (R01074, EC 6.3.4.15). Catalysed by BirA family transcriptional regulator, biotin operon repressor / biotin---[acetyl-CoA-carboxylase] ligase: birA (UTI89_C3803).
- Biotinyl-5'-AMP <=> Holo-[carboxylase]. Biotinyl-5'-AMP + Apo-[carboxylase] <=> AMP + Holo-[carboxylase] (R05145, EC 6.3.4.15). Catalysed by BirA family transcriptional regulator, biotin operon repressor / biotin---[acetyl-CoA-carboxylase] ligase: birA.
- Allantoate <=> (S)-Ureidoglycine. Allantoate + H2O <=> (S)-Ureidoglycine + Ammonia + CO2 (R02423, EC 3.5.3.9). Catalysed by allantoate deiminase: ylbB (UTI89_C0544).
- (S)-Ureidoglycine <=> (S)-Ureidoglycolate. (S)-Ureidoglycine + H2O <=> (S)-Ureidoglycolate + Ammonia (R05554, EC 3.5.3.26). Catalysed by (S)-ureidoglycine aminohydrolase: ylbA (UTI89_C0543).
- (S)-Ureidoglycolate <=> Urea. (S)-Ureidoglycolate <=> Glyoxylate + Urea (R00776, EC 4.3.2.3). Catalysed by ureidoglycolate lyase: ybbT (UTI89_C0534).
- HCO3- <=> CO2. HCO3- + H+ <=> CO2 + H2O (R10092, EC 4.2.1.1). Catalysed by carbonic anhydrase: yadF (UTI89_C0139).
- (S)-Ureidoglycolate <=> Oxalureate. (S)-Ureidoglycolate + NAD+ <=> Oxalureate + NADH + H+ (R02935, EC 1.1.1.350). Catalysed by ureidoglycolate dehydrogenase (NAD+): allD (UTI89_C0545).
- (S)-Ureidoglycolate <=> Oxalureate. (S)-Ureidoglycolate + NADP+ <=> Oxalureate + NADPH + H+ (R02936, EC 1.1.1.154). Catalysed by ureidoglycolate dehydrogenase (NAD+): allD.
- Starch <=> Dextrin. Starch <=> Dextrin + Maltose (R02112, EC 3.2.1.1). Catalysed by alpha-amylase: amyA (UTI89_C2128), malS (UTI89_C4113).
- Maltodextrin <=> Maltose. Maltodextrin + H2O <=> Maltose (R11262, EC 3.2.1.1). Catalysed by alpha-amylase: amyA, malS.
- Maltose <=> D-Glucose. Maltose + H2O <=> 2 D-Glucose (R00028, EC 3.2.1.20). Catalysed by alpha-glucosidase: malZ.
- Maltose <=> D-Glucose. Amylose + n D-Glucose <=> n Maltose (R05196, EC 2.4.1.25). Catalysed by 4-alpha-glucanotransferase: malQ.
- Tetrahydrobiopterin <=> 7,8-Dihydrobiopterin. Tetrahydrobiopterin + NADP+ <=> 7,8-Dihydrobiopterin + NADPH + H+ (R11765, EC 1.5.1.3). Catalysed by dihydrofolate reductase: folA.
- O-Acetyl-L-serine <=> S-Sulfo-L-cysteine. O-Acetyl-L-serine + Thiosulfate <=> S-Sulfo-L-cysteine + Acetate (R03132, EC 2.5.1.144). Catalysed by S-sulfo-L-cysteine synthase (O-acetyl-L-serine-dependent): cysM (UTI89_C2754).
- Naringenin <=> Naringenin 7-O-beta-D-glucoside. Naringenin 7-O-beta-D-glucoside + H2O <=> Naringenin + beta-D-Glucose (R13081, EC 3.2.1.21). Catalysed by beta-glucosidase: bglX.
- N-Acetylneuraminate <=> N-Acetyl-D-mannosamine. N-Acetylneuraminate <=> N-Acetyl-D-mannosamine + Pyruvate (R01811, EC 4.1.3.3). Catalysed by N-acetylneuraminate lyase: nanA (UTI89_C3655).
- (S)-4-Hydroxymandelonitrile <=> Dhurrin. Dhurrin + H2O <=> (S)-4-Hydroxymandelonitrile + beta-D-Glucose (R10035, EC 3.2.1.21). Catalysed by beta-glucosidase: bglX.
- 3-Dehydrosphinganine <=> Oxidized ceramide. 3-Dehydrosphinganine + Acyl-CoA <=> Oxidized ceramide + CoA (R13552, EC 2.3.1.-). Catalysed by bacterial ceramide synthase: UTI89_C3396.
- Galactosylceramide <=> Sulfatide. Sulfatide + H2O <=> Galactosylceramide + Sulfate (R04856, EC 3.1.6.1). Catalysed by arylsulfatase: UTI89_C0020, aslA (UTI89_C4359).
- Reduced FMN <=> FMN. Reduced FMN + NADP+ <=> FMN + NADPH + H+ (R05706, EC 1.5.1.38). Catalysed by FMN reductase: ycbP.
- Reduced FMN <=> Prenylated FMNH2. Dimethylallyl phosphate + Reduced FMN <=> Prenylated FMNH2 + Orthophosphate (R11225, EC 2.5.1.129). Catalysed by flavin prenyltransferase: ubiX.
- L-Ribulose 5-phosphate <=> L-Ribulose. ATP + L-Ribulose <=> ADP + L-Ribulose 5-phosphate (R02439, EC 2.7.1.16). Catalysed by L-ribulokinase: araB.
- S-(Hydroxymethyl)glutathione <=> S-Formylglutathione. S-(Hydroxymethyl)glutathione + NAD+ <=> S-Formylglutathione + NADH + H+ (R06983, EC 1.1.1.284). Catalysed by S-(hydroxymethyl)glutathione dehydrogenase / alcohol dehydrogenase: adhC.
- S-Formylglutathione <=> Formate. S-Formylglutathione + H2O <=> Formate + Glutathione (R00527, EC 3.1.2.12). Catalysed by S-formylglutathione hydrolase: yaiM (UTI89_C0375), yeiG (UTI89_C2428).
- Trimethylamine <=> Trimethylamine N-oxide. Trimethylamine + 2 Ferricytochrome c + H2O <=> Trimethylamine N-oxide + 2 Ferrocytochrome c + 2 H+ (R02560, EC 1.7.2.3). Catalysed by trimethylamine-N-oxide reductase (cytochrome c): torA (UTI89_C1061); trimethylamine-N-oxide reductase (cytochrome c): bisZ (UTI89_C2076).
- Molybdoenzyme molybdenum cofactor <=> Guanylyl molybdenum cofactor. Molybdoenzyme molybdenum cofactor + GTP <=> Guanylyl molybdenum cofactor + Diphosphate (R11581, EC 2.7.7.77). Catalysed by molybdenum cofactor guanylyltransferase: mobA (UTI89_C4444).
- Molybdoenzyme molybdenum cofactor <=> Cytidylyl molybdenum cofactor. Molybdoenzyme molybdenum cofactor + CTP <=> Cytidylyl molybdenum cofactor + Diphosphate (R11582, EC 2.7.7.76). Catalysed by molybdenum cofactor cytidylyltransferase: ygfJ (UTI89_C3262).
- Ureidoacrylate <=> Aminoacrylate. Ureidoacrylate + H2O <=> Aminoacrylate + Carbamate (R09980, EC 3.5.1.110). Catalysed by ureidoacrylate peracid hydrolase: ycdL.
- 5-Oxoproline <=> L-Glutamate. ATP + 5-Oxoproline + 2 H2O <=> ADP + Orthophosphate + L-Glutamate (R00251, EC 3.5.2.9). Catalysed by 5-oxoprolinase (ATP-hydrolysing) subunit A: ybgL (UTI89_C0711); 5-oxoprolinase (ATP-hydrolysing) subunit B: ybgJ (UTI89_C0709); 5-oxoprolinase (ATP-hydrolysing) subunit C: ybgK (UTI89_C0710).
- Propanoate <=> Propanoyl-CoA. ATP + Propanoate + CoA <=> AMP + Diphosphate + Propanoyl-CoA (R00925, EC 6.2.1.1, 6.2.1.17). Catalysed by acetyl-CoA synthetase: acs; propionyl-CoA synthetase: prpE (UTI89_C0366).
- Propanoate <=> Propanoyl-CoA. Acetyl-CoA + Propanoate <=> Acetate + Propanoyl-CoA (R00928, EC 2.8.3.1). Catalysed by propionate CoA-transferase: UTI89_C4623, UTI89_C4810.
- Propanoate <=> Propanoyl phosphate. ATP + Propanoate <=> ADP + Propanoyl phosphate (R01353, EC 2.7.2.1, 2.7.2.15). Catalysed by acetate kinase: UTI89_C2579; propionate kinase: tdcD (UTI89_C3550).
- D-Galactosamine 6-phosphate <=> D-Tagatose 6-phosphate. D-Galactosamine 6-phosphate + H2O <=> D-Tagatose 6-phosphate + Ammonia (R08365, EC 3.5.99.-). Catalysed by D-galactosamine 6-phosphate deaminase/isomerase: UTI89_C1101, agaS (UTI89_C3567).
- D-Tagatose 6-phosphate <=> D-Tagatose 1,6-bisphosphate. D-Tagatose 6-phosphate + ATP <=> D-Tagatose 1,6-bisphosphate + ADP (R03236, EC 2.7.1.11). Catalysed by 6-phosphofructokinase 1: pfkA; 6-phosphofructokinase 2: pfkB.
- D-Tagatose 1,6-bisphosphate <=> D-Glyceraldehyde 3-phosphate. D-Tagatose 1,6-bisphosphate <=> Glycerone phosphate + D-Glyceraldehyde 3-phosphate (R01069, EC 4.1.2.40). Catalysed by tagatose 1,6-diphosphate aldolase GatY/KbaY: gatY (UTI89_C2369), agaY (UTI89_C3568), UTI89_C3695, UTI89_C4005; D-tagatose-1,6-bisphosphate aldolase subunit GatZ/KbaZ: gatZ (UTI89_C2368), agaZ (UTI89_C3561).
- D-Tagatose 6-phosphate <=> D-Tagatose 1,6-bisphosphate. CTP + D-Tagatose 6-phosphate <=> CDP + D-Tagatose 1,6-bisphosphate (R03237, EC 2.7.1.11). Catalysed by 6-phosphofructokinase 1: pfkA; 6-phosphofructokinase 2: pfkB.
- D-Tagatose 6-phosphate <=> D-Tagatose 1,6-bisphosphate. UTP + D-Tagatose 6-phosphate <=> UDP + D-Tagatose 1,6-bisphosphate (R03238, EC 2.7.1.11). Catalysed by 6-phosphofructokinase 1: pfkA; 6-phosphofructokinase 2: pfkB.
- D-Tagatose 6-phosphate <=> D-Tagatose 1,6-bisphosphate. ITP + D-Tagatose 6-phosphate <=> IDP + D-Tagatose 1,6-bisphosphate (R03239, EC 2.7.1.11). Catalysed by 6-phosphofructokinase 1: pfkA; 6-phosphofructokinase 2: pfkB.
- myo-Inositol 4-phosphate <=> myo-Inositol. myo-Inositol 4-phosphate + H2O <=> myo-Inositol + Orthophosphate (R01186, EC 3.1.3.25). Catalysed by myo-inositol-1(or 4)-monophosphatase: suhB.
- Glycerone <=> Glycerone phosphate. Phosphoenolpyruvate + Glycerone <=> Pyruvate + Glycerone phosphate (R01012, EC 2.7.1.121). Catalysed by phosphoenolpyruvate---glycerone phosphotransferase subunit DhaK: ycgT (UTI89_C1393), UTI89_C5024; phosphoenolpyruvate---glycerone phosphotransferase subunit DhaL: ycgS (UTI89_C1392), pgdK (UTI89_C5023); phosphoenolpyruvate---glycerone phosphotransferase subunit DhaM: ycgC (UTI89_C1391).
- Glycerone <=> Glycerol. Glycerol + NAD+ <=> Glycerone + NADH + H+ (R01034, EC 1.1.1.6). Catalysed by glycerol dehydrogenase: gldA (UTI89_C4536), cgrD (UTI89_C5025).
- 4-Aminobutyraldehyde <=> 4-Aminobutanoate. 4-Aminobutyraldehyde + NAD+ + H2O <=> 4-Aminobutanoate + NADH + H+ (R02549, EC 1.2.1.19). Catalysed by aminobutyraldehyde dehydrogenase: ydcW.
- Putrescine <=> N-Acetylputrescine. Acetyl-CoA + Putrescine <=> CoA + N-Acetylputrescine (R01154, EC 2.3.1.57). Catalysed by diamine N-acetyltransferase: speG (UTI89_C1771).
- Putrescine <=> 4-Aminobutyraldehyde. Putrescine + 2-Oxoglutarate <=> 4-Aminobutyraldehyde + L-Glutamate (R01155, EC 2.6.1.82). Catalysed by putrescine aminotransferase: ygjG.
- 3,4-Dihydroxymandelaldehyde <=> 3,4-Dihydroxyphenylethyleneglycol. 3,4-Dihydroxyphenylethyleneglycol + NAD+ <=> 3,4-Dihydroxymandelaldehyde + NADH + H+ (R04880, EC 1.1.1.1). Catalysed by S-(hydroxymethyl)glutathione dehydrogenase / alcohol dehydrogenase: adhC; acetaldehyde dehydrogenase / alcohol dehydrogenase: adhE; alcohol dehydrogenase, propanol-preferring: adhP; alcohol dehydrogenase: yiaY (UTI89_C4131).
- Creatinine <=> N-Methylhydantoin. Creatinine + H2O <=> N-Methylhydantoin + Ammonia (R02922, EC 3.5.4.21). Catalysed by cytosine/creatinine deaminase: codA.
- L-Glutamate 5-semialdehyde <=> L-Glutamate. L-Glutamate 5-semialdehyde + NAD+ + H2O <=> L-Glutamate + NADH + H+ (R00245, EC 1.2.1.88). Catalysed by RHH-type transcriptional regulator, proline utilization regulon repressor / proline dehydrogenase / delta 1-pyrroline-5-carboxylate dehydrogenase: putA.
- 3'-Phosphoadenylyl sulfate <=> Adenylyl sulfate. 3'-Phosphoadenylyl sulfate + H2O <=> Adenylyl sulfate + Orthophosphate (R00508, EC 3.1.3.7). Catalysed by 3'(2'), 5'-bisphosphate nucleotidase: cysQ (UTI89_C4823).
- D-Tagatose <=> D-Tagatose 6-phosphate. ATP + D-Tagatose <=> ADP + D-Tagatose 6-phosphate (R02927, EC 2.7.1.101). Catalysed by tagatose kinase: UTI89_C3691, UTI89_C3698.
- Galactitol <=> Galactitol 1-phosphate. Galactitol + Protein N(pi)-phospho-L-histidine <=> Galactitol 1-phosphate + Protein histidine (R05570, EC 2.7.1.200). Catalysed by galactitol PTS system EIIA component: gatA (UTI89_C2367), UTI89_C4000; galactitol PTS system EIIB component: gatB (UTI89_C2366), UTI89_C4001; galactitol PTS system EIIC component: gatC (UTI89_C2365), UTI89_C4002.
- Galactitol 1-phosphate <=> D-Tagatose 6-phosphate. Galactitol 1-phosphate + NAD+ <=> D-Tagatose 6-phosphate + NADH + H+ (R05571, EC 1.1.1.251). Catalysed by galactitol-1-phosphate 5-dehydrogenase: gatD (UTI89_C2364).
- D-Galactose <=> D-Tagatose (R13545, EC 5.3.1.4). Catalysed by L-arabinose isomerase: araA.
- Lactose <=> alpha-D-Glucose + D-Galactose. Lactose + H2O <=> alpha-D-Glucose + D-Galactose (R01678, EC 3.2.1.23). Catalysed by beta-galactosidase: lacZ (UTI89_C0371); evolved beta-galactosidase subunit alpha: ebgA (UTI89_C3516); evolved beta-galactosidase subunit beta: ebgC (UTI89_C3517).
- Raffinose <=> Sucrose. Raffinose + H2O <=> D-Galactose + Sucrose (R01103, EC 3.2.1.22). Catalysed by alpha-galactosidase: melA (UTI89_C4713).
- Melibiose <=> D-Glucose. Melibiose + H2O <=> D-Galactose + D-Glucose (R01101, EC 3.2.1.22). Catalysed by alpha-galactosidase: melA.
- D-Gal alpha 1->6D-Gal alpha 1->6D-Glucose <=> D-Galactose. D-Gal alpha 1->6D-Gal alpha 1->6D-Glucose + H2O <=> D-Galactose + Melibiose (R05549, EC 3.2.1.22). Catalysed by alpha-galactosidase: melA.
- Raffinose <=> Stachyose. Stachyose + H2O <=> Raffinose + D-Galactose (R03634, EC 3.2.1.22). Catalysed by alpha-galactosidase: melA.
- sn-Glycerol 3-phosphate <=> Glycerone phosphate. sn-Glycerol 3-phosphate + NAD+ <=> Glycerone phosphate + NADH + H+ (R00842, EC 1.1.1.94). Catalysed by glycerol-3-phosphate dehydrogenase (NAD(P)+): gpsA (UTI89_C4149).
- sn-Glycerol 3-phosphate <=> Glycerone phosphate. sn-Glycerol 3-phosphate + NADP+ <=> Glycerone phosphate + NADPH + H+ (R00844, EC 1.1.1.94). Catalysed by glycerol-3-phosphate dehydrogenase (NAD(P)+): gpsA.
- sn-Glycerol 3-phosphate <=> Glycerol. ATP + Glycerol <=> ADP + sn-Glycerol 3-phosphate (R00847, EC 2.7.1.30). Catalysed by glycerol kinase: glpK (UTI89_C4510).
- sn-Glycerol 3-phosphate <=> Glycerone phosphate. sn-Glycerol 3-phosphate + FAD <=> Glycerone phosphate + FADH2 (R00848, EC 1.1.5.3). Catalysed by glycerol-3-phosphate dehydrogenase: glpA (UTI89_C2521), glpD (UTI89_C3926); glycerol-3-phosphate dehydrogenase subunit B: glpB (UTI89_C2522); glycerol-3-phosphate dehydrogenase subunit C: glpC (UTI89_C2523).
- sn-Glycerol 3-phosphate <=> 1-Acyl-sn-glycerol 3-phosphate. Acyl phosphate + sn-Glycerol 3-phosphate <=> 1-Acyl-sn-glycerol 3-phosphate + Orthophosphate (R12241, EC 2.3.1.275). Catalysed by acyl phosphate:glycerol-3-phosphate acyltransferase: ygiH (UTI89_C3495).
- 1-Organyl-2-lyso-sn-glycero-3-phosphocholine <=> 1-Radyl-2-acyl-sn-glycero-3-phosphocholine. 1-Radyl-2-acyl-sn-glycero-3-phosphocholine + H2O <=> 1-Organyl-2-lyso-sn-glycero-3-phosphocholine + Carboxylate (R07387, EC 3.1.1.4). Catalysed by phospholipase A1/A2: pldA.
- 1,2-Diacyl-sn-glycerol <=> Phosphatidate. ATP + 1,2-Diacyl-sn-glycerol <=> ADP + Phosphatidate (R02240, EC 2.7.1.107). Catalysed by diacylglycerol kinase (ATP): dgkA (UTI89_C4612).
- N-Acetyl-D-glucosamine 6-phosphate <=> D-Glucosamine 6-phosphate. N-Acetyl-D-glucosamine 6-phosphate + H2O <=> D-Glucosamine 6-phosphate + Acetate (R02059, EC 3.5.1.25). Catalysed by N-acetylglucosamine-6-phosphate deacetylase: nagA (UTI89_C0671).
- N-Acetyl-D-glucosamine 6-phosphate <=> N-Acetyl-D-mannosamine 6-phosphate (R02087, EC 5.1.3.9). Catalysed by N-acylglucosamine-6-phosphate 2-epimerase: yhcJ (UTI89_C3653).
- N-Acetyl-D-glucosamine 6-phosphate <=> N-Acetylmuramic acid 6-phosphate. (R)-Lactate + N-Acetyl-D-glucosamine 6-phosphate <=> N-Acetylmuramic acid 6-phosphate + H2O (R08555, EC 4.2.1.126). Catalysed by N-acetylmuramic acid 6-phosphate etherase: yfeU (UTI89_C2760).
- Ethylene glycol <=> Glycolaldehyde. Ethylene glycol + NAD+ <=> Glycolaldehyde + NADH + H+ (R01781, EC 1.1.1.77). Catalysed by lactaldehyde reductase: fucO (UTI89_C3170).
- Phytic acid <=> Inositol 1,2,3,5,6-pentakisphosphate. Phytic acid + H2O <=> Inositol 1,2,3,5,6-pentakisphosphate + Orthophosphate (R03372, EC 3.1.3.26). Catalysed by 4-phytase / acid phosphatase: appA.
- Lactosylceramide <=> Globotriaosylceramide. H2O + Globotriaosylceramide <=> D-Galactose + Lactosylceramide (R05961, EC 3.2.1.22). Catalysed by alpha-galactosidase: melA.
- 5-Dehydro-4-deoxy-D-glucuronate <=> (4S)-4,6-Dihydroxy-2,5-dioxohexanoate (R04383, EC 5.3.1.17). Catalysed by 4-deoxy-L-threo-5-hexosulose-uronate ketol-isomerase: kduI (UTI89_C3246).
- Ethanolamine <=> Acetaldehyde. Ethanolamine <=> Acetaldehyde + Ammonia (R00749, EC 4.3.1.7). Catalysed by ethanolamine ammonia-lyase large subunit: eutB (UTI89_C2774); ethanolamine ammonia-lyase small subunit: eutC (UTI89_C2773); ethanolamine utilization protein EutA: eutA (UTI89_C2775).
- CDP-diacylglycerol <=> Phosphatidylglycerophosphate. CDP-diacylglycerol + sn-Glycerol 3-phosphate <=> CMP + Phosphatidylglycerophosphate (R01801, EC 2.7.8.5). Catalysed by CDP-diacylglycerol---glycerol-3-phosphate 3-phosphatidyltransferase: pgsA (UTI89_C2113).
- Phosphatidylglycerophosphate <=> Phosphatidylglycerol. Phosphatidylglycerophosphate + H2O <=> Phosphatidylglycerol + Orthophosphate (R02029, EC 3.1.3.27). Catalysed by phosphatidylglycerophosphatase A: pgpA (UTI89_C0441); phosphatidylglycerophosphatase B: pgpB (UTI89_C1549).
- Cardiolipin <=> Phosphatidylglycerol. 2 Phosphatidylglycerol <=> Cardiolipin + Glycerol (R07390, EC 2.7.8.-). Catalysed by cardiolipin synthase A/B: ybhO (UTI89_C0790), cls (UTI89_C1447).
- Cardiolipin <=> Phosphatidylglycerol. Phosphatidylglycerol + Phosphatidylethanolamine <=> Cardiolipin + Ethanolamine (R11062, EC 2.7.8.-). Catalysed by cardiolipin synthase C: ymdC (UTI89_C1169).
- D-Glucose 6-phosphate <=> D-Glucose. ATP + D-Glucose <=> ADP + D-Glucose 6-phosphate (R00299, EC 2.7.1.2). Catalysed by glucokinase: glk.
- D-Glucose 6-phosphate <=> D-Fructose 6-phosphate (R00771, EC 5.3.1.9). Catalysed by glucose-6-phosphate isomerase: pgi.
- Lactosylceramide <=> Glucosylceramide. Lactosylceramide + H2O <=> Glucosylceramide + D-Galactose (R03355, EC 3.2.1.23). Catalysed by beta-galactosidase: lacZ.
- Glutathione <=> Cys-Gly. Glutathione + H2O <=> Cys-Gly + L-Glutamate (R00494, EC 3.4.19.13). Catalysed by gamma-glutamyltranspeptidase / glutathione hydrolase: ggt (UTI89_C3954).
- Cys-Gly <=> Glycine + L-Cysteine. Cys-Gly + H2O <=> L-Cysteine + Glycine (R00899, EC 3.4.11.1, 3.4.11.2, 3.4.11.23, 3.4.13.-). Catalysed by leucyl aminopeptidase: pepA (UTI89_C4866); aminopeptidase N: pepN (UTI89_C1004); dipeptidase D: pepD (UTI89_C0277); PepB aminopeptidase: pepB (UTI89_C2845).
- Glutathione <=> (5-L-Glutamyl)-L-amino acid. Glutathione + L-Amino acid <=> Cys-Gly + (5-L-Glutamyl)-L-amino acid (R01262, EC 2.3.2.2). Catalysed by gamma-glutamyltranspeptidase / glutathione hydrolase: ggt.
- Glutathione <=> R-S-Glutathione. RX + Glutathione <=> Halide + R-S-Glutathione (R03522, EC 2.5.1.18). Catalysed by glutathione S-transferase: yliJ (UTI89_C0841), gst (UTI89_C1826), yfcF (UTI89_C2585).
- R-S-Glutathione <=> R-S-Cysteinylglycine. R-S-Glutathione + H2O <=> R-S-Cysteinylglycine + L-Glutamate (R03916, EC 2.3.2.2). Catalysed by gamma-glutamyltranspeptidase / glutathione hydrolase: ggt.
- R-S-Cysteinylglycine <=> S-Substituted L-cysteine. R-S-Cysteinylglycine + H2O <=> S-Substituted L-cysteine + Glycine (R04951, EC 3.4.11.1, 3.4.11.2, 3.4.11.23, 3.4.13.-). Catalysed by leucyl aminopeptidase: pepA; aminopeptidase N: pepN; dipeptidase D: pepD; PepB aminopeptidase: pepB.
- Glutathione disulfide <=> Glutathione. 2 Glutathione + NADP+ <=> Glutathione disulfide + NADPH + H+ (R00115, EC 1.8.1.7). Catalysed by glutathione reductase (NADPH): gor (UTI89_C4019).
- Glutathione <=> 5-Oxoproline + Cys-Gly. Glutathione <=> Cys-Gly + 5-Oxoproline (R11861, EC 4.3.2.7). Catalysed by glutathione-specific gamma-glutamylcyclotransferase: chaC (UTI89_C1414).
- Glutathione disulfide <=> Glutathione. Hydrogen peroxide + 2 Glutathione <=> Glutathione disulfide + 2 H2O (R00274, EC 1.11.1.9). Catalysed by glutathione peroxidase: btuE (UTI89_C1903).
- L-Fucose <=> L-Fuculose (R03163, EC 5.3.1.25, 5.3.1.3). Catalysed by L-fucose/D-arabinose isomerase: fucI (UTI89_C3174).
- L-Fuculose <=> L-Fuculose 1-phosphate. ATP + L-Fuculose <=> ADP + L-Fuculose 1-phosphate (R03241, EC 2.7.1.51). Catalysed by L-fuculokinase: fucK (UTI89_C3175).
- L-Fuculose 1-phosphate <=> Glycerone phosphate. L-Fuculose 1-phosphate <=> Glycerone phosphate + (S)-Lactaldehyde (R02262, EC 4.1.2.17). Catalysed by L-fuculose-phosphate aldolase: fucA.
- Pyridoxal <=> Pyridoxal phosphate. Pyridoxal phosphate + H2O <=> Pyridoxal + Orthophosphate (R00173, EC 3.1.3.74). Catalysed by pyridoxal phosphatase: ybhA (UTI89_C0764); sugar-phosphatase / pyridoxal phosphatase: UTI89_C4390.
- (R,R)-Tartaric acid <=> Oxaloacetate. (R,R)-Tartaric acid <=> Oxaloacetate + H2O (R00339, EC 4.2.1.32). Catalysed by L(+)-tartrate dehydratase alpha subunit: ttdA (UTI89_C3497); L(+)-tartrate dehydratase beta subunit: ttdB (UTI89_C3498).
- 4-Hydroxy-2-oxoglutarate <=> Glyoxylate. 4-Hydroxy-2-oxoglutarate <=> Pyruvate + Glyoxylate (R00470, EC 4.1.3.42). Catalysed by 2-dehydro-3-deoxyphosphogluconate aldolase / (4S)-4-hydroxy-2-oxoglutarate aldolase: eda.
- L-Asparagine <=> L-Aspartate. ATP + L-Aspartate + Ammonia <=> AMP + Diphosphate + L-Asparagine (R00483, EC 6.3.1.1). Catalysed by aspartate--ammonia ligase: asnA (UTI89_C4299).
- L-Asparagine <=> L-Aspartate. L-Asparagine + H2O <=> L-Aspartate + Ammonia (R00485, EC 3.5.1.1). Catalysed by L-asparaginase: ansA (UTI89_C1963), ansB (UTI89_C3346); L-asparaginase / beta-aspartyl-peptidase: ybiK (UTI89_C0831).
- L-Asparagine <=> L-Aspartate. ATP + L-Aspartate + L-Glutamine + H2O <=> AMP + Diphosphate + L-Asparagine + L-Glutamate (R00578, EC 6.3.5.4). Catalysed by asparagine synthase (glutamine-hydrolysing): asnB (UTI89_C0668).
- ITP <=> IDP. ITP + H2O <=> IDP + Orthophosphate (R00719, EC 3.6.1.73). Catalysed by inosine/xanthosine triphosphatase: yjjX (UTI89_C5167).
- ITP <=> IMP. ITP + H2O <=> IMP + Diphosphate (R00720, EC 3.6.1.66). Catalysed by XTP/dITP diphosphohydrolase: yggV; nucleoside triphosphate diphosphatase: mazG.
- ITP <=> IDP. ATP + IDP <=> ADP + ITP (R00722, EC 2.7.4.6). Catalysed by nucleoside-diphosphate kinase: ndk.
- Ethanol <=> Acetaldehyde. Ethanol + NADP+ <=> Acetaldehyde + NADPH + H+ (R00746, EC 1.1.1.2). Catalysed by alcohol/geraniol dehydrogenase (NADP+): yjgB (UTI89_C4876); alcohol dehydrogenase (NADP+): yahK (UTI89_C0359).
- Ethanol <=> Acetaldehyde. Ethanol + NAD+ <=> Acetaldehyde + NADH + H+ (R00754, EC 1.1.1.1). Catalysed by S-(hydroxymethyl)glutathione dehydrogenase / alcohol dehydrogenase: adhC; alcohol dehydrogenase: eutG (UTI89_C2777); acetaldehyde dehydrogenase / alcohol dehydrogenase: adhE; alcohol dehydrogenase, propanol-preferring: adhP; alcohol dehydrogenase: yiaY.
- D-Sorbitol <=> D-Fructose. D-Sorbitol + NAD+ <=> D-Fructose + NADH + H+ (R00875, EC 1.1.1.14). Catalysed by L-iditol 2-dehydrogenase: ydjJ.
- D-Ribose <=> D-Ribose 5-phosphate. ATP + D-Ribose <=> ADP + D-Ribose 5-phosphate (R01051, EC 2.7.1.15). Catalysed by ribokinase: rbsK (UTI89_C4307).
- ADP-ribose <=> D-Ribose 5-phosphate. ADP-ribose + H2O <=> AMP + D-Ribose 5-phosphate (R01054, EC 3.6.1.13, 3.6.1.-). Catalysed by ADP-ribose diphosphatase: yqiE (UTI89_C3468); ADP compounds hydrolase: nudE (UTI89_C3895).
- Butanal <=> Butanoyl-CoA. Butanal + CoA + NAD+ <=> Butanoyl-CoA + NADH + H+ (R01172, EC 1.2.1.10). Catalysed by acetaldehyde dehydrogenase (acetylating): UTI89_C4967; acetaldehyde dehydrogenase / alcohol dehydrogenase: adhE.
- 2-Oxosuccinamate <=> Oxaloacetate. 2-Oxosuccinamate + H2O <=> Oxaloacetate + Ammonia (R00348, EC 3.5.1.3). Catalysed by omega-amidase: UTI89_C0259.
- Phenyllactate <=> Phenylpyruvate. Phenyllactate + NAD+ <=> Phenylpyruvate + NADH + H+ (R01370, EC 1.1.1.237). Catalysed by hydroxycarboxylate dehydrogenase B: ybiC (UTI89_C0804).
- Phenyllactate <=> Phenylpyruvate. Phenyllactate + NADP+ <=> Phenylpyruvate + NADPH + H+ (R01371, EC 1.1.1.237). Catalysed by hydroxycarboxylate dehydrogenase B: ybiC.
- Acyl-[acyl-carrier protein] <=> trans-2,3-Dehydroacyl-[acyl-carrier protein]. Acyl-[acyl-carrier protein] + NADP+ <=> trans-2,3-Dehydroacyl-[acyl-carrier protein] + NADPH + H+ (R01404, EC 1.3.1.10). Catalysed by enoyl-[acyl-carrier protein] reductase I: fabI.
- 5-Methylcytosine <=> Thymine. 5-Methylcytosine + H2O <=> Thymine + Ammonia (R01411, EC 3.5.4.1). Catalysed by cytosine/creatinine deaminase: codA.
- D-Xylose <=> D-Xylulose (R01432, EC 5.3.1.5). Catalysed by xylose isomerase: xylA.
- Cob(I)alamin <=> Cobamide coenzyme. ATP + Cob(I)alamin <=> Triphosphate + Cobamide coenzyme (R01492, EC 2.5.1.154, 2.5.1.17). Catalysed by ethanolamine utilization cobalamin adenosyltransferase: eutT (UTI89_C2783); cob(I)alamin adenosyltransferase: btuR.
- Deoxycytidine <=> dCMP. dCMP + H2O <=> Deoxycytidine + Orthophosphate (R01664, EC 3.1.3.5, 3.1.3.89, 3.1.3.-). Catalysed by 5'-nucleotidase: nagD; 5'/3'-nucleotidase: surE; 5'-nucleotidase: yfdR1, yfdR2; 5'-deoxynucleotidase: yfbR; pyrimidine 5'-nucleotidase: yjjG; 5'-nucleotidase / UDP-sugar diphosphatase: ushA.
- Butanoic acid <=> Butanoyl-CoA. Butanoyl-CoA + Acetate <=> Butanoic acid + Acetyl-CoA (R01179, EC 2.8.3.8). Catalysed by acetate CoA/acetoacetate CoA-transferase alpha subunit: atoD; acetate CoA/acetoacetate CoA-transferase beta subunit: atoA; acetate CoA-transferase: ydiF.
- Pyridoxal <=> Pyridoxine. Pyridoxine + NADP+ <=> Pyridoxal + NADPH + H+ (R01708, EC 1.1.1.65). Catalysed by pyridoxine 4-dehydrogenase: UTI89_C1628.
- Pyridoxal <=> Pyridoxamine. Pyridoxamine + H2O + Oxygen <=> Pyridoxal + Ammonia + Hydrogen peroxide (R01710, EC 1.4.3.5). Catalysed by pyridoxamine 5'-phosphate oxidase: pdxH.
- Pyridoxal <=> Pyridoxine. Pyridoxine + Oxygen <=> Pyridoxal + Hydrogen peroxide (R01711, EC 1.4.3.5). Catalysed by pyridoxamine 5'-phosphate oxidase: pdxH.
- (R)-S-Lactoylglutathione <=> (R)-Lactate. (R)-S-Lactoylglutathione + H2O <=> Glutathione + (R)-Lactate (R01736, EC 3.1.2.6). Catalysed by hydroxyacylglutathione hydrolase: gloB (UTI89_C0231), ycbL (UTI89_C0999).
- 2-Keto-D-gluconic acid <=> D-Gluconic acid. D-Gluconic acid + NADP+ <=> 2-Keto-D-gluconic acid + NADPH + H+ (R01739, EC 1.1.1.215). Catalysed by glyoxylate/hydroxypyruvate/2-ketogluconate reductase: yiaE.
- O-Acetyl-L-homoserine <=> L-Homoserine. Acetyl-CoA + L-Homoserine <=> CoA + O-Acetyl-L-homoserine (R01776, EC 2.3.1.31). Catalysed by homoserine O-succinyltransferase/O-acetyltransferase: metA.
- Quinate <=> 3-Dehydroquinate. Quinate + NAD+ <=> 3-Dehydroquinate + NADH + H+ (R01872, EC 1.1.1.282). Catalysed by quinate/shikimate dehydrogenase: ydiB.
- Glutathionylspermidine <=> Spermidine + Glutathione. ATP + Glutathione + Spermidine <=> ADP + Orthophosphate + Glutathionylspermidine (R01917, EC 6.3.1.8). Catalysed by glutathionylspermidine amidase/synthetase: gsp (UTI89_C3410).
- Glutathionylspermidine <=> Spermidine + Glutathione. Glutathionylspermidine + H2O <=> Glutathione + Spermidine (R01918, EC 3.5.1.78). Catalysed by glutathionylspermidine amidase/synthetase: gsp.
- O-Acetyl-L-homoserine <=> L-Homocysteine. O-Acetyl-L-homoserine + Thiosulfate + Thioredoxin + H+ <=> L-Homocysteine + Sulfite + Thioredoxin disulfide + Acetate (R02026). Catalysed by cystathionine gamma-synthase: metB.
- Mannitol <=> D-Mannitol 1-phosphate. D-Mannitol 1-phosphate + H2O <=> Mannitol + Orthophosphate (R02167, EC 3.1.3.22). Catalysed by mannitol-1-/sugar-/sorbitol-6-phosphatase: yfbT (UTI89_C2575); mannitol-1-/sugar-/sorbitol-6-/2-deoxyglucose-6-phosphatase: yniC (UTI89_C1921).
- D-Mannitol 1-phosphate <=> D-Fructose 6-phosphate. D-Mannitol 1-phosphate + NAD+ <=> D-Fructose 6-phosphate + NADH + H+ (R00758, EC 1.1.1.17). Catalysed by mannitol-1-phosphate 5-dehydrogenase: mtlD (UTI89_C4138).
- Propane-1,2-diol <=> (S)-Lactaldehyde. Propane-1,2-diol + NAD+ <=> (S)-Lactaldehyde + NADH + H+ (R02257, EC 1.1.1.77). Catalysed by lactaldehyde reductase: fucO.
- (S)-Lactaldehyde <=> (S)-Lactate. (S)-Lactaldehyde + NAD+ + H2O <=> (S)-Lactate + NADH + H+ (R01446, EC 1.2.1.22). Catalysed by lactaldehyde dehydrogenase / glycolaldehyde dehydrogenase: aldA.
- (S)-Lactaldehyde <=> Methylglyoxal. (S)-Lactaldehyde + NAD+ <=> Methylglyoxal + NADH + H+ (R10715, EC 1.1.1.6). Catalysed by glycerol dehydrogenase: gldA, cgrD.

Name of this pathway: Metabolic pathways - Escherichia coli O18:K1:H7 UTI89 (UPEC)
KEGG pathway eci01100
